L-histidine biosynthesis in an organism or community that the file does not name
Subsystem of akk_GCF_018847155.1 (Zhangjyfree/fast-mic-manuscript), a genome-scale metabolic model of an organism or community that the file does not name. It holds 11 reactions and 8 genes.

- ATP + PRPP → PPi + H+ + Phosphoribosyl-ATP in the cytosol. 1-(5-phospho-D-ribosyl)-ATP:diphosphate phospho-alpha-D-ribosyl-transferase (EC 2.4.2.17), encoded by NZ_CP072024_1_622.
- H2O + Phosphoribosyl-ATP → PPi + 2 H+ + Phosphoribosyl-AMP in the cytosol. Phosphoribosyl-ATP pyrophosphohydrolase (EC 3.6.1.31), no gene assigned.
- H2O + Phosphoribosyl-AMP ⇌ phosphoribosylformiminoaicar-phosphate in the cytosol. 1-(5-phospho-D-ribosyl)-AMP 1,6-hydrolase (EC 3.5.4.19), no gene assigned.
- H+ + phosphoribosylformiminoaicar-phosphate ⇌ phosphoribulosylformimino-AICAR-phosphate in the cytosol. N-(5'-Phospho-D-ribosylformimino)-5-amino-1- (5''-phospho-D-ribosyl)-4-imidazolecarboxamide ketol-isomerase (EC 5.3.1.16), encoded by NZ_CP072024_1_1637.
- 2 H+ + L-Glutamate + D-erythro-imidazol-glycerol-phosphate + AICAR ⇌ L-Glutamine + phosphoribulosylformimino-AICAR-phosphate in the cytosol. Imidazole-glycerol-3-phosphate synthase (EC 4.3.2.10), encoded by NZ_CP072024_1_942.
- H2O + L-histidinol-phosphate → Phosphate + L-Histidinol in the cytosol. L-Histidinol-phosphate phosphohydrolase (EC 3.1.3.15), encoded by NZ_CP072024_1_1576 or NZ_CP072024_1_1605.
- H2O + 2 NAD + L-Histidinol → 3 H+ + 2 NADH + L-Histidine in the cytosol. L-Histidinol:NAD+ oxidoreductase (EC 1.1.1.23), encoded by NZ_CP072024_1_1891.
- NAD + L-Histidinol ⇌ H+ + NADH + L-Histidinal in the cytosol. L-Histidinol:NAD+ oxidoreductase (EC 1.1.1.23), encoded by NZ_CP072024_1_1891.
- H2O + NAD + L-Histidinal → 2 H+ + NADH + L-Histidine in the cytosol. L-Histidinal:NAD+ oxidoreductase (EC 1.1.1.23), encoded by NZ_CP072024_1_1891.
- 2-Oxoglutarate + L-histidinol-phosphate ⇌ L-Glutamate + imidazole acetol-phosphate in the cytosol. 5-Amino-2-oxopentanoate:2-oxoglutarate aminotransferase (EC 2.6.1.9), encoded by NZ_CP072024_1_2326.
- D-erythro-imidazol-glycerol-phosphate → H2O + imidazole acetol-phosphate in the cytosol. D-erythro-1-(Imidazol-4-yl)glycerol 3-phosphate hydro-lyase (EC 4.2.1.19), encoded by NZ_CP072024_1_1654.

Genes: NZ_CP072024_1_622, NZ_CP072024_1_1891, NZ_CP072024_1_1576, NZ_CP072024_1_1605, NZ_CP072024_1_2326, NZ_CP072024_1_1654, NZ_CP072024_1_942, NZ_CP072024_1_1637